Fatty acid elongation in Fructilactobacillus sanfranciscensis TMW 1.1304
Subsystem of Lactobacillus sanfranciscensis TMW 1.1304 (Tjmoutinho/Lactobacillus), a genome-scale metabolic model of Fructilactobacillus sanfranciscensis TMW 1.1304. It holds 13 reactions and 2 genes.
The model file names no subsystems; reactions are grouped by the subsystem or pathway that their identifiers have in BiGG, VMH, KEGG or MetaCyc, so a group may be only a fragment of its pathway.

1. (S)-3-Hydroxyhexadecanoyl-CoA:NAD+ oxidoreductase, EC 1.1.1.211, 1.1.1.35
   NAD + (S)-3-Hydroxyhexadecanoyl-CoA ⇌ NADH + H+ + 3-Oxopalmitoyl-CoA  (cytosol)
   Genes: 714313_._3_._peg_._671 or 714313_._3_._peg_._671

2. myristoyl-CoA:acetylCoA C-myristoyltransferase, EC 2.3.1.155, 2.3.1.16
   Acetyl-CoA + Myristoyl-CoA ⇌ CoA + 3-Oxopalmitoyl-CoA  (cytosol)
   Genes: 714313_._3_._peg_._119

3. Hexanoyl-CoA:acetyl-CoA C-acyltransferase, EC 2.3.1.16
   Acetyl-CoA + Hexanoyl-CoA ⇌ CoA + 3-Oxooctanoyl-CoA  (cytosol)
   Genes: 714313_._3_._peg_._119

4. (S)-Hydroxyoctanoyl-CoA:NAD+ oxidoreductase, EC 1.1.1.211, 1.1.1.35
   NAD + (S)-Hydroxyoctanoyl-CoA ⇌ NADH + H+ + 3-Oxooctanoyl-CoA  (cytosol)
   Genes: 714313_._3_._peg_._671 or 714313_._3_._peg_._671

5. (S)-3-Hydroxytetradecanoyl-CoA:NAD+ oxidoreductase, EC 1.1.1.211, 1.1.1.35
   NAD + (S)-3-Hydroxytetradecanoyl-CoA ⇌ NADH + H+ + 3-Oxotetradecanoyl-CoA  (cytosol)
   Genes: 714313_._3_._peg_._671 or 714313_._3_._peg_._671

6. Lauroyl-CoA:acetyl-CoA C-acyltransferase, EC 2.3.1.16
   Acetyl-CoA + Lauroyl-CoA ⇌ CoA + 3-Oxotetradecanoyl-CoA  (cytosol)
   Genes: 714313_._3_._peg_._119

7. (S)-Hydroxydecanoyl-CoA:NAD+ oxidoreductase, EC 1.1.1.211, 1.1.1.35
   NAD + (S)-Hydroxydecanoyl-CoA ⇌ NADH + H+ + 3-Oxodecanoyl-CoA  (cytosol)
   Genes: 714313_._3_._peg_._671 or 714313_._3_._peg_._671

8. Octanoyl-CoA:acetyl-CoA C-acyltransferase, EC 2.3.1.16
   Acetyl-CoA + Octanoyl-CoA ⇌ CoA + 3-Oxodecanoyl-CoA  (cytosol)
   Genes: 714313_._3_._peg_._119

9. Decanoyl-CoA:acetyl-CoA C-acyltransferase, EC 2.3.1.16
   Acetyl-CoA + Decanoyl-CoA ⇌ CoA + 3-Oxododecanoyl-CoA  (cytosol)
   Genes: 714313_._3_._peg_._119

10. (S)-3-Hydroxydodecanoyl-CoA:NAD+ oxidoreductase, EC 1.1.1.211, 1.1.1.35
   NAD + (S)-3-Hydroxydodecanoyl-CoA ⇌ NADH + H+ + 3-Oxododecanoyl-CoA  (cytosol)
   Genes: 714313_._3_._peg_._671 or 714313_._3_._peg_._671

11. (3S)-3-Hydroxyacyl-CoA:NAD+ oxidoreductase, EC 1.1.1.-, 1.1.1.211, 1.1.1.35
   NAD + (S)-3-Hydroxyacyl-CoA ⇌ NADH + H+ + 3-Oxoacyl-CoA  (cytosol)
   Genes: 714313_._3_._peg_._671

12. (S)-Hydroxyhexanoyl-CoA:NAD+ oxidoreductase, EC 1.1.1.211, 1.1.1.35
   NAD + (S)-Hydroxyhexanoyl-CoA ⇌ NADH + H+ + 3-Oxohexanoyl-CoA  (cytosol)
   Genes: 714313_._3_._peg_._671 or 714313_._3_._peg_._671

13. butanoyl-CoA:acetyl-CoA C-butanoyltransferase, EC 2.3.1.16, 2.3.1.9
   Acetyl-CoA + Butyryl-CoA ⇌ CoA + 3-Oxohexanoyl-CoA  (cytosol)
   Genes: 714313_._3_._peg_._119 or 714313_._3_._peg_._119

Genes: 714313_._3_._peg_._671, 714313_._3_._peg_._119